Path2Models BMID000000140250: Sesquiterpenoid and triterpenoid biosynthesis
Organism: Bacillus anthracis str. Sterne
2 reactions and 1 gene.
The model assigns no subsystems; reactions are grouped by the KEGG pathway of their KEGG reaction, so a group may be only a fragment of its pathway. Arrows are two-way because the pipeline did not curate directions.

1. squalene mutase (cyclizing), EC 5.4.99.17
   squalene <=> hop-22(29)-ene  (intracellular)
   Genes: BAS3351

2. squalene mutase (cyclizing), EC 4.2.1.129, 5.4.99.17
   H2O + squalene <=> hopan-22-ol  (intracellular)
   Genes: BAS3351